# Histidine Biosynthesis (SMP0394573)

Organism: Lautropia mirabilis ATCC 51599
Category: Metabolite Pathway / Metabolic
Propagated by homology from SMP0000830

## Summary
Histidine biosynthesis starts with a product of PRPP biosynthesis pathway, phosphoribosyl pyrophosphate which interacts with a hydrogen ion through an ATP phosphoribosyltransferase resulting in an pyrophosphate and a phosphoribosyl-ATP. The phosphoribosyl-ATP interacts with water through a phosphoribosyl-AMP cyclohydrolase / phosphoribosyl-ATP pyrophosphatase resulting in the release of pyrophosphate, hydrogen ion and a phosphoribosyl-AMP. The same enzyme proceeds to interact with phosphoribosyl-AMP and water resulting in a 1-(5'-Phosphoribosyl)-5-amino-4-imidazolecarboxamide. The product is then isomerized by a N-(5'-phospho-L-ribosyl-formimino)-5-amino-1-(5'-phosphoribosyl)-4-imidazolecarboxamide isomerase resulting in a PhosphoribosylformiminoAICAR-phosphate, which reacts with L-glutamine through an imidazole glycerol phosphate synthase resulting in a L-glutamic acid, hydrogen ion, 5-aminoimidazole-4-carboxamide and a D-erythro-imidazole-glycerol-phosphate. D-erythro-imidazole-glycerol-phosphate reacts with a imidazoleglycerol-phosphate dehydratase / histidinol-phosphatase, dehydrating the compound and resulting in a imidazole acetol-phosphate. Next, imidazole acetol-phosphate reacts with L-glutamic acid through a histidinol-phosphate aminotransferase, releasing oxoglutaric acid and L-histidinol-phosphate. The latter compound interacts with water and a imidazoleglycerol-phosphate dehydratase / histidinol-phosphatase resulting in L-histidinol and phosphate. L-histidinol interacts with a NAD-driven histidinol dehydrogenase resulting in a Histidinal. Histidinal in turn reacts with water in a NAD driven histidinal dehydrogenase resulting in L-Histidine. L-Histidine then represses ATP phosphoribosyltransferase, regulation its own biosynthesis.